# Metabolic pathways - Mucilaginibacter ginsenosidivorax (part 5 of 8)
KEGG pathway mgk01100
Organism: Mucilaginibacter ginsenosidivorax (Prokaryotes > Bacteria > Bacteroidota > Mucilaginibacter)
The steps and any description are KEGG's general ones. This genome's genes are matched to them by orthology.

Further reactions
* 3-Oxopropanoate <=> 3-Hydroxypropanoate. 3-Hydroxypropanoate + NADP+ <=> 3-Oxopropanoate + NADPH + H+ (R09289, EC 1.1.1.-). Catalysed by 3-hydroxy acid dehydrogenase / malonic semialdehyde reductase: FSB76_20245.
* Lathosterol <=> 7-Dehydrocholesterol. Lathosterol + 2 Ferrocytochrome b5 + Oxygen + 2 H+ <=> 7-Dehydrocholesterol + 2 Ferricytochrome b5 + 2 H2O (R07215, EC 1.14.19.20). Catalysed by Delta7-sterol 5-desaturase: FSB76_10775.
* Catechol <=> 2-Hydroxymuconate semialdehyde. Catechol + Oxygen <=> 2-Hydroxymuconate semialdehyde (R00816, EC 1.13.11.2). Catalysed by catechol 2,3-dioxygenase: FSB76_20275.
* 2-Hydroxymuconate <=> gamma-Oxalocrotonate (R03966, EC 5.3.2.6). Catalysed by 4-oxalocrotonate tautomerase: FSB76_11085.
* 4-Methylcatechol <=> 2-Hydroxy-5-methyl-cis,cis-muconic semialdehyde. 4-Methylcatechol + Oxygen <=> 2-Hydroxy-5-methyl-cis,cis-muconic semialdehyde (R05295, EC 1.13.11.2). Catalysed by catechol 2,3-dioxygenase: FSB76_20275.
* 2-Hydroxy-5-methyl-cis,cis-muconate <=> 2-Oxo-5-methyl-cis-muconate (R05389, EC 5.3.2.6). Catalysed by 4-oxalocrotonate tautomerase: FSB76_11085.
* 3-Oxo-OPC8-CoA <=> OPC6-CoA. OPC6-CoA + Acetyl-CoA <=> CoA + 3-Oxo-OPC8-CoA (R07891, EC 2.3.1.16). Catalysed by acetyl-CoA acyltransferase: FSB76_27565.
* 3-Oxo-OPC6-CoA <=> OPC4-CoA. OPC4-CoA + Acetyl-CoA <=> CoA + 3-Oxo-OPC6-CoA (R07895, EC 2.3.1.16). Catalysed by acetyl-CoA acyltransferase: FSB76_27565.
* 3-Oxo-OPC4-CoA <=> (+)-7-Isojasmonic acid CoA. (+)-7-Isojasmonic acid CoA + Acetyl-CoA <=> CoA + 3-Oxo-OPC4-CoA (R07899, EC 2.3.1.16). Catalysed by acetyl-CoA acyltransferase: FSB76_27565.
* (2S)-Ethylmalonyl-CoA <=> (2R)-Ethylmalonyl-CoA (R09979, EC 5.1.99.1). Catalysed by methylmalonyl-CoA/ethylmalonyl-CoA epimerase: mce.
* 2-Oxoglutarate <=> L-Glutamate. L-Glutamate + NADP+ + H2O <=> 2-Oxoglutarate + Ammonia + NADPH + H+ (R00248, EC 1.4.1.13, 1.4.1.3). Catalysed by glutamate dehydrogenase (NAD(P)+): FSB76_05215; glutamate synthase (NADPH) large chain: gltB (FSB76_28945); glutamate synthase (NADPH) small chain: FSB76_28950.
* Uroporphyrinogen III <=> Precorrin 2. 2 S-Adenosyl-L-methionine + Uroporphyrinogen III <=> 2 S-Adenosyl-L-homocysteine + Precorrin 2 (R03194, EC 2.1.1.107). Catalysed by uroporphyrin-III C-methyltransferase: cobA (FSB76_16775), cobA (FSB76_30805).
* trans-Anhydromevalonate 5-phosphate <=> Isopentenyl phosphate. trans-Anhydromevalonate 5-phosphate <=> Isopentenyl phosphate + CO2 (R12895, EC 4.1.1.126). Catalysed by flavin prenyltransferase: FSB76_00815.
* (S)-2-Hydroxyglutarate <=> 2-Oxoglutarate. (S)-2-Hydroxyglutarate + Quinone <=> 2-Oxoglutarate + Hydroquinone (R12217, EC 1.1.5.13). Catalysed by (S)-2-hydroxyglutarate dehydrogenase: lhgO (FSB76_19925).
* Glutaryl-CoA <=> Crotonoyl-CoA. Glutaryl-CoA + Electron-transferring flavoprotein <=> Crotonoyl-CoA + Reduced electron-transferring flavoprotein + CO2 (R02488, EC 1.3.8.6). Catalysed by glutaryl-CoA dehydrogenase: FSB76_30325.
* L-2-Aminoadipate 6-semialdehyde <=> L-2-Aminoadipate (R13037). Catalysed by L-aminoadipate-semialdehyde dehydrogenase: FSB76_14705.
* D-Glycerate <=> 2-Phospho-D-glycerate. D-Glycerate + ATP <=> 2-Phospho-D-glycerate + ADP (R08572, EC 2.7.1.165). Catalysed by glycerate 2-kinase: FSB76_29910.
* 2-Phosphoglycolate <=> Glycolate. 2-Phosphoglycolate + H2O <=> Glycolate + Orthophosphate (R01334, EC 3.1.3.18). Catalysed by phosphoglycolate phosphatase: FSB76_25820, FSB76_31100.
* Uridine <=> alpha-D-Ribose 1-phosphate. Uridine + Orthophosphate <=> Uracil + alpha-D-Ribose 1-phosphate (R01876, EC 2.4.2.2). Catalysed by purine/pyrimidine-nucleoside phosphorylase: FSB76_02850.
* 4-Amino-5-hydroxymethyl-2-methylpyrimidine diphosphate + 2-(2-Carboxy-4-methylthiazol-5-yl)ethyl phosphate <=> Thiamin monophosphate. 4-Amino-5-hydroxymethyl-2-methylpyrimidine diphosphate + 2-(2-Carboxy-4-methylthiazol-5-yl)ethyl phosphate <=> Thiamin monophosphate + Diphosphate + CO2 (R10712, EC 2.5.1.3). Catalysed by thiamine-phosphate pyrophosphorylase: FSB76_12135, FSB76_20565.
* Thiamin monophosphate <=> Thiamin diphosphate. ATP + Thiamin monophosphate <=> ADP + Thiamin diphosphate (R00617, EC 2.7.4.16). Catalysed by thiamine-monophosphate kinase: thiL (FSB76_13890).
* Demethylmenaquinol <=> Menaquinol. Demethylmenaquinol + S-Adenosyl-L-methionine <=> Menaquinol + S-Adenosyl-L-homocysteine (R09736, EC 2.1.1.163). Catalysed by demethylmenaquinone methyltransferase / 2-methoxy-6-polyprenyl-1,4-benzoquinol methylase: ubiE (FSB76_20255).
* 4-Hydroxybenzoate + all-trans-Polyprenyl diphosphate <=> 4-Hydroxy-3-polyprenylbenzoate. all-trans-Polyprenyl diphosphate + 4-Hydroxybenzoate <=> 4-Hydroxy-3-polyprenylbenzoate + Diphosphate (R05000, EC 2.5.1.39). Catalysed by 4-hydroxybenzoate polyprenyltransferase: FSB76_20290.
* 4-Hydroxy-3-polyprenylbenzoate <=> 2-Polyprenylphenol. 2-Polyprenylphenol + CO2 <=> 4-Hydroxy-3-polyprenylbenzoate (R04985, EC 4.1.1.98). Catalysed by 4-hydroxy-3-polyprenylbenzoate decarboxylase: FSB76_08245; flavin prenyltransferase: FSB76_00815.
* 2-Methoxy-6-all-trans-polyprenyl-1,4-benzoquinol <=> 5-Methoxy-2-methyl-3-(all-trans-polyprenyl)benzene-1,4-diol. S-Adenosyl-L-methionine + 2-Methoxy-6-all-trans-polyprenyl-1,4-benzoquinol <=> S-Adenosyl-L-homocysteine + 5-Methoxy-2-methyl-3-(all-trans-polyprenyl)benzene-1,4-diol (R09737, EC 2.1.1.201). Catalysed by demethylmenaquinone methyltransferase / 2-methoxy-6-polyprenyl-1,4-benzoquinol methylase: ubiE.
* UDP-glucose <=> UDP-glucuronate. UDP-glucose + H2O + 2 NAD+ <=> UDP-glucuronate + 2 NADH + 2 H+ (R00286, EC 1.1.1.22). Catalysed by UDPglucose 6-dehydrogenase: FSB76_12025.
* D-Xylulose <=> D-Xylulose 5-phosphate. ATP + D-Xylulose <=> ADP + D-Xylulose 5-phosphate (R01639, EC 2.7.1.17). Catalysed by xylulokinase: FSB76_31655.
* Cob(II)yrinate a,c diamide <=> Adenosyl cobyrinate a,c diamide. 2 ATP + 2 Cob(II)yrinate a,c diamide + [Reduced NADPH---hemoprotein reductase] <=> 2 Triphosphate + 2 Adenosyl cobyrinate a,c diamide + [Oxidized NADPH---hemoprotein reductase] (R12184, EC 2.5.1.17). Catalysed by cob(I)alamin adenosyltransferase: FSB76_02950.
* (GlcA)2 (GlcN)1 (GlcNAc)1 (S)2 <=> (GlcA)2 (GlcNAc)2 (S)2. Acetyl-CoA + G13037 <=> CoA + G13038 (R07815, EC 2.3.1.78). Catalysed by heparan-alpha-glucosaminide N-acetyltransferase: FSB76_29490.
* (GlcA)2 (GlcNAc)2 (S)2 <=> (GlcA)2 (GlcNAc)1 (S)2. G13038 + H2O <=> G13039 + N-Acetyl-D-glucosamine (R07816, EC 3.2.1.50). Catalysed by alpha-N-acetylglucosaminidase: FSB76_10360, FSB76_10420, FSB76_28475.
* Phenylacetic acid <=> Phenylacetyl-CoA. ATP + Phenylacetic acid + CoA <=> AMP + Diphosphate + Phenylacetyl-CoA (R02539, EC 6.2.1.30). Catalysed by phenylacetate-CoA ligase: FSB76_12395.
* (3S)-3-Hydroxyadipyl-CoA <=> 3-Oxoadipyl-CoA. (3S)-3-Hydroxyadipyl-CoA + NAD+ <=> 3-Oxoadipyl-CoA + NADH + H+ (R06941, EC 1.1.1.157). Catalysed by 3-hydroxybutyryl-CoA dehydrogenase: FSB76_00120, FSB76_31935.
* 3-Oxoadipyl-CoA <=> Succinyl-CoA. Succinyl-CoA + Acetyl-CoA <=> CoA + 3-Oxoadipyl-CoA (R00829, EC 2.3.1.16). Catalysed by acetyl-CoA acyltransferase: FSB76_27565.
* Coproporphyrin III <=> Fe-coproporphyrin III. Fe-coproporphyrin III + 2 H+ <=> Coproporphyrin III + Fe2+ (R11329, EC 4.99.1.9). Catalysed by protoporphyrin/coproporphyrin ferrochelatase: FSB76_16675.
* (Z)-But-2-ene-1,2,3-tricarboxylate <=> (2S,3R)-3-Hydroxybutane-1,2,3-tricarboxylate. (2S,3R)-3-Hydroxybutane-1,2,3-tricarboxylate <=> (Z)-But-2-ene-1,2,3-tricarboxylate + H2O (R04425, EC 4.2.1.99). Catalysed by aconitate hydratase A / 2-methylisocitrate dehydratase: FSB76_18315.
* L-Leucine <=> 4-Methyl-2-oxopentanoate. L-Leucine + 2-Oxoglutarate <=> 4-Methyl-2-oxopentanoate + L-Glutamate (R01090, EC 2.6.1.42). Catalysed by branched-chain amino acid aminotransferase: FSB76_06210, FSB76_18720.
* 4-Methyl-2-oxopentanoate + Thiamin diphosphate <=> 3-Methyl-1-hydroxybutyl-ThPP + CO2 (R07601, EC 1.2.4.4). Catalysed by 2-oxoisovalerate dehydrogenase E1 component: FSB76_11665.
* 3-Methyl-1-hydroxybutyl-ThPP + Enzyme N6-(lipoyl)lysine <=> [Dihydrolipoyllysine-residue (2-methylpropanoyl)transferase] S-(3-methylbutanoyl)dihydrolipoyllysine + Thiamin diphosphate (R07602, EC 1.2.4.4). Catalysed by 2-oxoisovalerate dehydrogenase E1 component: FSB76_11665.
* 3-Methylcrotonyl-CoA <=> 3-Methylglutaconyl-CoA. ATP + 3-Methylcrotonyl-CoA + HCO3- <=> ADP + Orthophosphate + 3-Methylglutaconyl-CoA (R04138, EC 6.4.1.4). Catalysed by 3-methylcrotonyl-CoA carboxylase beta subunit: FSB76_28120.
* (S)-3-Hydroxy-3-methylglutaryl-CoA <=> Acetoacetate. (S)-3-Hydroxy-3-methylglutaryl-CoA <=> Acetyl-CoA + Acetoacetate (R01360, EC 4.1.3.4). Catalysed by hydroxymethylglutaryl-CoA lyase: FSB76_04715.
* L-Galactose <=> L-Galactono-1,4-lactone. L-Galactose + NAD+ <=> L-Galactono-1,4-lactone + NADH + H+ (R07675, EC 1.1.1.122). Catalysed by D-threo-aldose 1-dehydrogenase: FSB76_22445, FSB76_27305.
* Oxaloacetate <=> L-Aspartate. L-Aspartate + 2-Oxoglutarate <=> Oxaloacetate + L-Glutamate (R00355, EC 2.6.1.1). Catalysed by aspartate aminotransferase: FSB76_00685, FSB76_11845, FSB76_21485.
* Coenzyme M 7-mercaptoheptanoylthreonine-phosphate heterodisulfide <=> Coenzyme B + Coenzyme M. Coenzyme M 7-mercaptoheptanoylthreonine-phosphate heterodisulfide + Dihydromethanophenazine <=> Coenzyme B + Coenzyme M + Methanophenazine (R04540, EC 1.8.98.1). Catalysed by heterodisulfide reductase subunit D: FSB76_19545.
* Anthraniloyl-CoA <=> 2-Methylquinolin-4-ol. Anthraniloyl-CoA + 2 Malonyl-CoA <=> 2-Methylquinolin-4-ol + 3 CO2 + 3 CoA (R12049, EC 2.3.1.-). Catalysed by acyl carrier protein: FSB76_15270.
* Indoleglycerol phosphate <=> Indole. Indoleglycerol phosphate <=> Indole + D-Glyceraldehyde 3-phosphate (R02340, EC 4.2.1.20). Catalysed by tryptophan synthase alpha chain: FSB76_26730; tryptophan synthase beta chain: trpB.
* Acetate <=> Acetyl phosphate. ATP + Acetate <=> ADP + Acetyl phosphate (R00315, EC 2.7.2.1). Catalysed by acetate kinase: FSB76_24725.
* Acetate <=> Acetyl-CoA. ATP + Acetate + CoA <=> AMP + Diphosphate + Acetyl-CoA (R00235, EC 6.2.1.1). Catalysed by acetyl-CoA synthetase: acs (FSB76_17875).
* L-Gulonate <=> L-Gulono-1,4-lactone. L-Gulono-1,4-lactone + H2O <=> L-Gulonate (R02933, EC 3.1.1.17). Catalysed by gluconolactonase: FSB76_28080, FSB76_30125.
* 5,10-Methylenetetrahydrofolate <=> 5-Methyltetrahydrofolate. 5-Methyltetrahydrofolate + NAD+ <=> 5,10-Methylenetetrahydrofolate + NADH + H+ (R07168, EC 1.5.1.54). Catalysed by methylenetetrahydrofolate reductase (NADH): metF (FSB76_15640).
* 2-Oxo-3-hydroxy-4-phosphobutanoate <=> O-Phospho-4-hydroxy-L-threonine. O-Phospho-4-hydroxy-L-threonine + 2-Oxoglutarate <=> 2-Oxo-3-hydroxy-4-phosphobutanoate + L-Glutamate (R05085, EC 2.6.1.52). Catalysed by phosphoserine aminotransferase: serC.
* 3-Amino-2-oxopropyl phosphate <=> Pyridoxine phosphate. 3-Amino-2-oxopropyl phosphate + 1-Deoxy-D-xylulose 5-phosphate <=> Pyridoxine phosphate + Orthophosphate + 2 H2O (R05838, EC 2.6.99.2). Catalysed by pyridoxine 5-phosphate synthase: FSB76_15400.
* Pyridoxine phosphate <=> Pyridoxal phosphate. Pyridoxine phosphate + Oxygen <=> Hydrogen peroxide + Pyridoxal phosphate (R00278, EC 1.4.3.5). Catalysed by pyridoxamine 5'-phosphate oxidase: pdxH (FSB76_25715).
* D-Glyceraldehyde 3-phosphate <=> 3-Phospho-D-glycerate. D-Glyceraldehyde 3-phosphate + NADP+ + H2O <=> 3-Phospho-D-glycerate + NADPH + H+ (R01058, EC 1.2.1.9). Catalysed by glyceraldehyde-3-phosphate dehydrogenase (NADP+): FSB76_11735.
* Thiamin monophosphate <=> Thiamine. Thiamin monophosphate + H2O <=> Thiamine + Orthophosphate (R02135, EC 3.1.3.1, 3.1.3.100). Catalysed by alkaline phosphatase: FSB76_23230; ribosome biogenesis GTPase / thiamine phosphate phosphatase: rsgA (FSB76_15160).
* L-Threonine <=> 2-Oxobutanoate. L-Threonine <=> 2-Oxobutanoate + Ammonia (R00996, EC 4.3.1.19). Catalysed by threonine dehydratase: ilvA (FSB76_07330).
* (Gal)1 (GlcNAc)2 (S)1 <=> (Gal)1 (GlcNAc)1 (S)1. G13074 + H2O <=> G01391 + N-Acetyl-D-glucosamine (R07809, EC 3.2.1.52). Catalysed by hexosaminidase: FSB76_00455, FSB76_04330, FSB76_06540, FSB76_12035, FSB76_19240, FSB76_22035, FSB76_28150, FSB76_30850.
* (Gal)1 (GlcNAc)2 (S)2 <=> (Gal)1 (GlcNAc)1 (S)1. G13073 + H2O <=> G01391 + N-Acetyl-D-glucosamine 6-sulfate (R07810, EC 3.2.1.52). Catalysed by hexosaminidase: FSB76_00455, FSB76_04330, FSB76_06540, FSB76_12035, FSB76_19240, FSB76_22035, FSB76_28150, FSB76_30850.
* 7,8-Dihydroneopterin 3'-triphosphate <=> 6-Pyruvoyltetrahydropterin. 7,8-Dihydroneopterin 3'-triphosphate <=> 6-Pyruvoyltetrahydropterin + Triphosphate (R04286, EC 4.2.3.12). Catalysed by 6-pyruvoyltetrahydropterin/6-carboxytetrahydropterin synthase: queD, FSB76_13660.
* L-Serine <=> O-Acetyl-L-serine. L-Serine + Acetyl-CoA <=> O-Acetyl-L-serine + CoA (R00586, EC 2.3.1.30). Catalysed by serine O-acetyltransferase: FSB76_10860, FSB76_14560.
* N-Acetyl-D-mannosamine 6-phosphate <=> N-Acetylneuraminate 9-phosphate. N-Acetylneuraminate 9-phosphate + Orthophosphate <=> N-Acetyl-D-mannosamine 6-phosphate + Phosphoenolpyruvate + H2O (R04435, EC 2.5.1.56, 2.5.1.57). Catalysed by sialic acid synthase: FSB76_19830.
* Ammonia <=> L-Glutamine. ATP + L-Glutamate + Ammonia <=> ADP + Orthophosphate + L-Glutamine (R00253, EC 6.3.1.2). Catalysed by glutamine synthetase: FSB76_25880, FSB76_27020, FSB76_27030.
* Phosphoenolpyruvate <=> (2R)-O-Phospho-3-sulfolactate. (2R)-O-Phospho-3-sulfolactate <=> Sulfite + Phosphoenolpyruvate (R07476, EC 4.4.1.19). Catalysed by phosphosulfolactate synthase: FSB76_15775.
* (2R)-O-Phospho-3-sulfolactate <=> (2R)-3-Sulfolactate. (2R)-O-Phospho-3-sulfolactate + H2O <=> (2R)-3-Sulfolactate + Orthophosphate (R05789, EC 3.1.3.71). Catalysed by 2-phosphosulfolactate phosphatase: FSB76_15135.
* L-Ribulose 5-phosphate <=> D-Xylulose 5-phosphate (R05850, EC 5.1.3.4). Catalysed by L-ribulose-5-phosphate 4-epimerase: FSB76_17970.
* L-Serine <=> Pyruvate. L-Serine <=> Pyruvate + Ammonia (R00220, EC 4.3.1.17, 4.3.1.19). Catalysed by L-serine dehydratase: FSB76_18670; threonine dehydratase: ilvA.
* 8-Amino-7-(carboxyamino)nonanoate <=> Dethiobiotin. 8-Amino-7-(carboxyamino)nonanoate + ATP <=> Dethiobiotin + ADP + Orthophosphate (R12934, EC 6.3.3.3). Catalysed by dethiobiotin synthetase: bioD.
* L-Glutamate + L-Cysteine <=> gamma-L-Glutamyl-L-cysteine. ATP + L-Glutamate + L-Cysteine <=> ADP + Orthophosphate + gamma-L-Glutamyl-L-cysteine (R00894, EC 6.3.2.2). Catalysed by glutamate---cysteine ligase / carboxylate-amine ligase: FSB76_17385.
* L-Histidine <=> Hercynine. L-Histidine + 3 S-Adenosyl-L-methionine + H+ <=> Hercynine + 3 S-Adenosyl-L-homocysteine (R01169, EC 2.1.1.44). Catalysed by L-histidine Nalpha-methyltransferase: FSB76_15585.
* Decaprenol phosphate + UDP-N-acetyl-D-glucosamine <=> GlcNAc-pyrophosphoryldecaprenol. UDP-N-acetyl-D-glucosamine + Decaprenol phosphate <=> UMP + GlcNAc-pyrophosphoryldecaprenol (R12075, EC 2.7.8.35). Catalysed by UDP-GlcNAc:undecaprenyl-phosphate/decaprenyl-phosphate GlcNAc-1-phosphate transferase: FSB76_19090.
* 1D-myo-Inositol 3-phosphate <=> myo-Inositol. 1D-myo-Inositol 3-phosphate + H2O <=> myo-Inositol + Orthophosphate (R01187, EC 3.1.3.25). Catalysed by myo-inositol-1(or 4)-monophosphatase: FSB76_00790.
* N-Acetylputrescine <=> N4-Acetylaminobutanal. N-Acetylputrescine + H2O + Oxygen <=> N4-Acetylaminobutanal + Ammonia + Hydrogen peroxide (R04025, EC 1.4.3.4). Catalysed by monoamine oxidase: FSB76_25790.
* 1-Acyl-sn-glycerol 3-phosphate <=> Phosphatidate. Phosphatidate + CoA <=> 1-Acyl-sn-glycerol 3-phosphate + Acyl-CoA (R02241, EC 2.3.1.51). Catalysed by 1-acyl-sn-glycerol-3-phosphate acyltransferase: FSB76_03015, FSB76_08115.
* (S)-1-Pyrroline-5-carboxylate <=> L-Proline. L-Proline + NAD+ <=> (S)-1-Pyrroline-5-carboxylate + NADH + H+ (R01248, EC 1.5.1.2). Catalysed by pyrroline-5-carboxylate reductase: proC.
* 4-Amino-5-hydroxymethyl-2-methylpyrimidine diphosphate + 4-Methyl-5-(2-phosphooxyethyl)thiazole <=> Thiamin monophosphate. 4-Amino-5-hydroxymethyl-2-methylpyrimidine diphosphate + 4-Methyl-5-(2-phosphooxyethyl)thiazole <=> Diphosphate + Thiamin monophosphate (R03223, EC 2.5.1.3). Catalysed by thiamine-phosphate pyrophosphorylase: FSB76_12135, FSB76_20565.
* alpha-Carotene <=> Zeinoxanthin. alpha-Carotene + 2 Reduced ferredoxin + H+ + Oxygen <=> Zeinoxanthin + 2 Oxidized ferredoxin + H2O (R07530, EC 1.14.15.24). Catalysed by beta-carotene 3-hydroxylase: FSB76_27665.
* 1,6-Anhydro-N-acetyl-beta-muramate <=> N-Acetylmuramic acid 6-phosphate. ATP + 1,6-Anhydro-N-acetyl-beta-muramate + H2O <=> ADP + N-Acetylmuramic acid 6-phosphate (R12755, EC 2.7.1.170). Catalysed by anhydro-N-acetylmuramic acid kinase: FSB76_10235.
* Prephenate <=> 3-(4-Hydroxyphenyl)pyruvate. Prephenate + NADP+ <=> 3-(4-Hydroxyphenyl)pyruvate + CO2 + NADPH + H+ (R01730, EC 1.3.1.13). Catalysed by prephenate dehydrogenase (NADP+): FSB76_07250.
* alpha-D-Glucose 6-phosphate <=> D-Glucose 1-phosphate. D-Glucose 1-phosphate <=> alpha-D-Glucose 6-phosphate (R00959, EC 5.4.2.2). Catalysed by phosphoglucomutase: FSB76_29020.
* L-Arogenate <=> L-Phenylalanine. L-Arogenate <=> L-Phenylalanine + H2O + CO2 (R00691, EC 4.2.1.51). Catalysed by prephenate dehydratase: FSB76_29770.
* D-Mannose 6-phosphate <=> 3-Deoxy-D-glycero-D-galacto-non-2-ulopyranosonate 9-phosphate. Phosphoenolpyruvate + D-Mannose 6-phosphate + H2O <=> 3-Deoxy-D-glycero-D-galacto-non-2-ulopyranosonate 9-phosphate + Orthophosphate (R11439, EC 2.5.1.132). Catalysed by sialic acid synthase: FSB76_19830.
* myo-Inositol <=> D-Glucuronate. myo-Inositol + Oxygen <=> D-Glucuronate + H2O (R01184, EC 1.13.99.1). Catalysed by inositol oxygenase: FSB76_10385.
* Thiosulfate <=> Tetrathionate. 2 Thiosulfate + 2 Ferricytochrome c <=> Tetrathionate + 2 Ferrocytochrome c (R00029, EC 1.8.2.2). Catalysed by thiosulfate dehydrogenase: FSB76_14020, FSB76_29345.
* Hexadecanoic acid <=> Palmitoyl-CoA. ATP + Hexadecanoic acid + CoA <=> AMP + Palmitoyl-CoA + Diphosphate (R01280, EC 6.2.1.3). Catalysed by long-chain-fatty-acid---CoA ligase: FSB76_27570, FSB76_28970.
* Ubiquinone + NADH + H+ => Ubiquinol + NAD+. Ubiquinone + NADH + H+ + 4 H+ <=> Ubiquinol + NAD+ + 4 H+ (R11945, EC 7.1.1.2). Catalysed by NADH-quinone oxidoreductase subunit A: FSB76_09730, FSB76_25655; NADH-quinone oxidoreductase subunit B: FSB76_09725, FSB76_25660; NADH-quinone oxidoreductase subunit C: FSB76_09720, FSB76_25720; NADH-quinone oxidoreductase subunit D: FSB76_09715, FSB76_25525; NADH-quinone oxidoreductase subunit E: FSB76_09710; NADH-quinone oxidoreductase subunit F: nuoF (FSB76_09705); NADH-quinone oxidoreductase subunit G: FSB76_09700; NADH-quinone oxidoreductase subunit H: nuoH (FSB76_09695), FSB76_20305; NADH-quinone oxidoreductase subunit I: FSB76_09690, FSB76_20310; NADH-quinone oxidoreductase subunit J: FSB76_09685; NADH-quinone oxidoreductase subunit K: nuoK (FSB76_09680); NADH-quinone oxidoreductase subunit L: nuoL (FSB76_09675), nuoL (FSB76_20325); NADH-quinone oxidoreductase subunit M: FSB76_09670, FSB76_20330; NADH-quinone oxidoreductase subunit N: FSB76_09665, FSB76_20340; NAD(P)H-quinone oxidoreductase subunit 4L: nuoK (FSB76_20320).
* D-Ribose 5-phosphate <=> 5-Phospho-alpha-D-ribose 1-diphosphate. ATP + D-Ribose 5-phosphate <=> AMP + 5-Phospho-alpha-D-ribose 1-diphosphate (R01049, EC 2.7.6.1). Catalysed by ribose-phosphate pyrophosphokinase: FSB76_09120, FSB76_27180.
* 2-Oxoadipate <=> Glutaryl-CoA. 2-Oxoadipate + CoA + NAD+ <=> Glutaryl-CoA + CO2 + NADH + H+ (R01933, EC 1.2.1.-). Catalysed by dihydrolipoyl dehydrogenase: lpdA; 2-oxoglutarate dehydrogenase E2 component (dihydrolipoamide succinyltransferase): odhB, FSB76_31440.
* Malonyl-[acyl-carrier protein] + Hexadecanoyl-[acp] <=> 3-Oxostearoyl-[acp]. Hexadecanoyl-[acp] + Malonyl-[acyl-carrier protein] <=> 3-Oxostearoyl-[acp] + Acyl-carrier protein + CO2 (R07762, EC 2.3.1.179, 2.3.1.41). Catalysed by 3-oxoacyl-[acyl-carrier-protein] synthase I: FSB76_12340, FSB76_12435, FSB76_12445, FSB76_12525; 3-oxoacyl-[acyl-carrier-protein] synthase II: fabF.
* 3-Oxostearoyl-[acp] <=> (3R)-3-Hydroxyoctadecanoyl-[acyl-carrier protein]. 3-Oxostearoyl-[acp] + NADPH + H+ <=> (3R)-3-Hydroxyoctadecanoyl-[acyl-carrier protein] + NADP+ (R07763, EC 1.1.1.100). Catalysed by 3-oxoacyl-[acyl-carrier protein] reductase: FSB76_01295, FSB76_01365, fabG, FSB76_08025, FSB76_09095, FSB76_16325, FSB76_16695, FSB76_20685, FSB76_31835.
* (3R)-3-Hydroxyoctadecanoyl-[acyl-carrier protein] <=> (2E)-Octadecenoyl-[acp]. (3R)-3-Hydroxyoctadecanoyl-[acyl-carrier protein] <=> (2E)-Octadecenoyl-[acp] + H2O (R07764, EC 2.3.1.-, 4.2.1.-). Catalysed by 3-hydroxyacyl-[acyl-carrier-protein] dehydratase: FSB76_12385, FSB76_12520.
* (2E)-Octadecenoyl-[acp] <=> Octadecanoyl-[acyl-carrier protein]. (2E)-Octadecenoyl-[acp] + NADH + H+ <=> Octadecanoyl-[acyl-carrier protein] + NAD+ (R07765, EC 1.3.1.9). Catalysed by enoyl-[acyl-carrier protein] reductase I: FSB76_18755.
* Retinol <=> Retinal. Retinol + NAD+ <=> Retinal + NADH + H+ (R02124, EC 1.1.1.1). Catalysed by S-(hydroxymethyl)glutathione dehydrogenase / alcohol dehydrogenase: FSB76_01850; alcohol dehydrogenase, propanol-preferring: FSB76_00755, adhP (FSB76_27720).
* Links beta-Carotene and Zeaxanthin. beta-Carotene + 4 Reduced ferredoxin + 2 H+ + 2 Oxygen <=> Zeaxanthin + 4 Oxidized ferredoxin + 2 H2O (R09747, EC 1.14.15.24). Catalysed by beta-carotene 3-hydroxylase: FSB76_27665.
* Zeaxanthin <=> Adonixanthin. Zeaxanthin + 2 Reduced acceptor + 2 Oxygen <=> Adonixanthin + 2 Acceptor + 3 H2O (R07571, EC 1.14.99.64). Catalysed by beta-carotene/zeaxanthin 4-ketolase: FSB76_16670.
* Adonixanthin <=> Astaxanthin. Adonixanthin + 2 Reduced acceptor + 2 Oxygen <=> Astaxanthin + 2 Acceptor + 3 H2O (R07573, EC 1.14.99.64). Catalysed by beta-carotene/zeaxanthin 4-ketolase: FSB76_16670.
* CoA <=> Acyl-carrier protein. CoA + Apo-[acyl-carrier protein] <=> Adenosine 3',5'-bisphosphate + Acyl-carrier protein (R01625, EC 2.7.8.7, 2.7.8.-). Catalysed by holo-[acyl-carrier protein] synthase: acpS (FSB76_12400); 4'-phosphopantetheinyl transferase: FSB76_00595.
* Hexadecanoyl-[acp] <=> Hexadecenoyl-[acyl-carrier protein]. Hexadecanoyl-[acp] + 2 Reduced ferredoxin + Oxygen + 2 H+ <=> Hexadecenoyl-[acyl-carrier protein] + 2 Oxidized ferredoxin + 2 H2O (R08161, EC 1.14.19.2). Catalysed by acyl-[acyl-carrier protein] desaturase: FSB76_07675.
* Acetoacetyl-CoA <=> Acetoacetate. Succinyl-CoA + Acetoacetate <=> Succinate + Acetoacetyl-CoA (R00410, EC 2.8.3.5). Catalysed by 3-oxoacid CoA-transferase subunit A: FSB76_03955; 3-oxoacid CoA-transferase subunit B: FSB76_03945.
* Acetoacetyl-CoA <=> (S)-3-Hydroxybutanoyl-CoA. (S)-3-Hydroxybutanoyl-CoA + NADP+ <=> Acetoacetyl-CoA + NADPH + H+ (R01976, EC 1.1.1.157). Catalysed by 3-hydroxybutyryl-CoA dehydrogenase: FSB76_00120, FSB76_31935.
* Episterol <=> 5,7,24(28)-Ergostatrienol. Episterol + 2 Ferrocytochrome b5 + Oxygen + 2 H+ <=> 5,7,24(28)-Ergostatrienol + 2 Ferricytochrome b5 + 2 H2O (R07505). Catalysed by Delta7-sterol 5-desaturase: FSB76_10775.
* Propanoyl-CoA <=> 2-Methylacetoacetyl-CoA. Propanoyl-CoA + Acetyl-CoA <=> CoA + 2-Methylacetoacetyl-CoA (R00927, EC 2.3.1.16). Catalysed by acetyl-CoA acyltransferase: FSB76_27565.
* 2,5-Dichloro-4-oxohex-2-enedioate <=> 2,5-Dichloro-carboxymethylenebut-2-en-4-olide. 2,5-Dichloro-carboxymethylenebut-2-en-4-olide + H2O <=> 2,5-Dichloro-4-oxohex-2-enedioate (R06835, EC 3.1.1.45). Catalysed by carboxymethylenebutenolidase: FSB76_03370, FSB76_15095, FSB76_21980.
* L-Glutamate <=> L-Glutamine. L-Glutamine + H2O <=> L-Glutamate + Ammonia (R00256, EC 3.5.1.2, 6.3.5.5). Catalysed by carbamoyl-phosphate synthase large subunit: carB, FSB76_29445; carbamoyl-phosphate synthase small subunit: carA; phosphoribosylformylglycinamidine synthase subunit PurQ / glutaminase: purQ.
* 2-Oxoglutaramate <=> 2-Oxoglutarate. 2-Oxoglutaramate + H2O <=> 2-Oxoglutarate + Ammonia (R00269, EC 3.5.1.3). Catalysed by omega-amidase: FSB76_31855.
* L-Glutamate <=> D-Glutamate (R00260, EC 5.1.1.3). Catalysed by glutamate racemase: murI (FSB76_20185).
* 2-Oxoglutarate <=> L-Glutamate. 2 L-Glutamate + NADP+ <=> L-Glutamine + 2-Oxoglutarate + NADPH + H+ (R00114, EC 1.4.1.13). Catalysed by glutamate synthase (NADPH) large chain: gltB; glutamate synthase (NADPH) small chain: FSB76_28950.
* L-Glutamate <=> (S)-1-Pyrroline-5-carboxylate. (S)-1-Pyrroline-5-carboxylate + NAD+ + 2 H2O <=> L-Glutamate + NADH + H+ (R00707, EC 1.2.1.88). Catalysed by 1-pyrroline-5-carboxylate dehydrogenase: pruA.
* 2-Oxoglutarate <=> L-Glutamate. L-Glutamate + NAD+ + H2O <=> 2-Oxoglutarate + Ammonia + NADH + H+ (R00243, EC 1.4.1.3). Catalysed by glutamate dehydrogenase (NAD(P)+): FSB76_05215.
* (4R)-4-Hydroxy-2-oxoglutarate <=> L-erythro-4-Hydroxyglutamate. L-erythro-4-Hydroxyglutamate + 2-Oxoglutarate <=> (4R)-4-Hydroxy-2-oxoglutarate + L-Glutamate (R05052, EC 2.6.1.1). Catalysed by aspartate aminotransferase: FSB76_00685, FSB76_11845, FSB76_21485.
* L-erythro-4-Hydroxyglutamate <=> L-1-Pyrroline-3-hydroxy-5-carboxylate. L-1-Pyrroline-3-hydroxy-5-carboxylate + NAD+ + 2 H2O <=> L-erythro-4-Hydroxyglutamate + NADH + H+ (R04444, EC 1.2.1.88). Catalysed by 1-pyrroline-5-carboxylate dehydrogenase: pruA.
* L-erythro-4-Hydroxyglutamate <=> L-1-Pyrroline-3-hydroxy-5-carboxylate. L-1-Pyrroline-3-hydroxy-5-carboxylate + NADP+ + 2 H2O <=> L-erythro-4-Hydroxyglutamate + NADPH + H+ (R04445, EC 1.2.1.88). Catalysed by 1-pyrroline-5-carboxylate dehydrogenase: pruA.
* L-erythro-4-Hydroxyglutamate <=> L-4-Hydroxyglutamate semialdehyde. L-erythro-4-Hydroxyglutamate + NADH + H+ <=> L-4-Hydroxyglutamate semialdehyde + NAD+ + H2O (R05051, EC 1.2.1.88). Catalysed by 1-pyrroline-5-carboxylate dehydrogenase: pruA.
* Hydroxypyruvate <=> 2-Hydroxy-3-oxopropanoate (R01394, EC 5.3.1.22). Catalysed by hydroxypyruvate isomerase: FSB76_02700, FSB76_04935.
* Glycine <=> L-2-Amino-3-oxobutanoic acid. Acetyl-CoA + Glycine <=> CoA + L-2-Amino-3-oxobutanoic acid (R00371, EC 2.3.1.29). Catalysed by glycine C-acetyltransferase: kbl (FSB76_11510), FSB76_19225, FSB76_24015.
* Glycine <=> L-Threonine. L-Threonine <=> Glycine + Acetaldehyde (R00751, EC 4.1.2.48). Catalysed by threonine aldolase: FSB76_25780.
* L-Threonine <=> L-2-Amino-3-oxobutanoic acid. L-Threonine + NAD+ <=> L-2-Amino-3-oxobutanoic acid + NADH + H+ (R01465, EC 1.1.1.103). Catalysed by threonine 3-dehydrogenase: FSB76_05255.
* Acetate <=> Acetyl adenylate. ATP + Acetate <=> Diphosphate + Acetyl adenylate (R00316, EC 6.2.1.1). Catalysed by acetyl-CoA synthetase: acs.
* Acetyl adenylate <=> Acetyl-CoA. Acetyl adenylate + CoA <=> AMP + Acetyl-CoA (R00236, EC 6.2.1.1). Catalysed by acetyl-CoA synthetase: acs.
* Acetaldehyde <=> Acetate. Acetaldehyde + NADP+ + H2O <=> Acetate + NADPH + H+ (R00711, EC 1.2.1.-). Catalysed by aldehyde dehydrogenase: FSB76_05275.
* Phosphonoacetate <=> Acetate. Phosphonoacetate + H2O <=> Acetate + Orthophosphate (R00318, EC 3.11.1.2). Catalysed by phosphonoacetate hydrolase: FSB76_03615.
* alpha-D-Ribose 1,2-cyclic phosphate 5-phosphate <=> D-Ribose 1,5-bisphosphate. alpha-D-Ribose 1,2-cyclic phosphate 5-phosphate + H2O <=> D-Ribose 1,5-bisphosphate (R10205, EC 3.1.4.55). Catalysed by phosphoribosyl 1,2-cyclic phosphate phosphodiesterase: FSB76_21400.
* Acetyl phosphate <=> Acetate. Acetyl phosphate + H2O <=> Acetate + Orthophosphate (R00317, EC 3.6.1.7). Catalysed by acylphosphatase: FSB76_18505.
* Pyruvate <=> Acetyl-CoA. Pyruvate + CoA + NAD+ <=> Acetyl-CoA + CO2 + NADH + H+ (R00209, EC 1.2.1.104). Catalysed by pyruvate dehydrogenase E1 component subunit alpha: pdhA (FSB76_11440); pyruvate dehydrogenase E1 component subunit beta: FSB76_13410; dihydrolipoyl dehydrogenase: lpdA; pyruvate dehydrogenase E2 component (dihydrolipoyllysine-residue acetyltransferase): FSB76_11435.
* Pyruvate <=> (R)-Lactate. (R)-Lactate + NAD+ <=> Pyruvate + NADH + H+ (R00704, EC 1.1.1.28). Catalysed by D-lactate dehydrogenase: FSB76_27710.
